Amino sugar and nucleotide sugar metabolism in Kingella kingae
Subsystem of KBase model GCF_001458475.1, a genome-scale metabolic model of Kingella kingae. It holds 8 reactions and 7 genes.
The model file names no subsystems; reactions are grouped by the subsystem or pathway that their identifiers have in BiGG, VMH, KEGG or MetaCyc, so a group may be only a fragment of its pathway.

reaction | equation | compartment | EC | gene rule | PMID
rxn01316_c0: phosphoenolpyruvate:N-acetyl-D-mannosamine C-(1-carboxyvinyl)transferase (phosphate-hydrolysing, 2-carboxy-2-oxoethyl-forming) | H2O + Phosphoenolpyruvate + N-Acetyl-D-mannosamine → Phosphate + Neu5Ac | cytosol | 2.5.1.56, 4.1.3.19 | KKKWG1_RS09325 | -
rxn00827_c0: CTP:N-acetylneuraminate cytidylyltransferase | CTP + Neu5Ac → PPi + H+ + CMP-N-acetylneuraminate | cytosol | 2.7.7.43 | KKKWG1_RS09240 | -
rxn02285_c0: UDP-N-acetylmuramate:NADP+ oxidoreductase | NADP + UDP-MurNAc ⇌ NADPH + H+ + UDP-N-acetylglucosamine enolpyruvate | cytosol | 1.1.1.158, 1.3.1.98 | KKKWG1_RS02205 | -
rxn00461_c0: Phosphoenolpyruvate:UDP-N-acetyl-D-glucosamine 1-carboxyvinyl-transferase | UDP-N-acetylglucosamine + Phosphoenolpyruvate ⇌ Phosphate + UDP-N-acetylglucosamine enolpyruvate | cytosol | 2.5.1.7 | KKKWG1_RS00720 | -
rxn03638_c0: Acetyl-CoA:D-glucosamine-1-phosphate N-acetyltransferase | Acetyl-CoA + D-Glucosamine1-phosphate → CoA + H+ + N-Acetyl-D-glucosamine1-phosphate | cytosol | 2.3.1.157 | KKKWG1_RS01630 | -
rxn00293_c0: UTP:N-acetyl-alpha-D-glucosamine-1-phosphate uridylyltransferase | UTP + N-Acetyl-D-glucosamine1-phosphate ⇌ PPi + UDP-N-acetylglucosamine | cytosol | 2.7.7.23 | KKKWG1_RS01630 | -
rxn00295_c0: UDP-N-acetyl-D-glucosamine 4-epimerase | UDP-N-acetylglucosamine ⇌ UDP-N-acetyl-D-galactosamine | cytosol | 5.1.3.2, 5.1.3.7 | KKKWG1_RS04065 | -
rxn01485_c0: D-Glucosamine 1-phosphate 1,6-phosphomutase | D-Glucosamine1-phosphate ⇌ D-Glucosamine phosphate | cytosol | 5.4.2.10 | KKKWG1_RS06225 | -